One subsystem of AGORA2 Staphylococcus epidermidis VCU105, a genome-scale metabolic model of Staphylococcus epidermidis VCU105, version 2.01: 13 reactions and 19 genes.

- N2-Acetyl-L-aminoadipyl-delta-phosphate + NADPH -> N2-Acetyl-L-aminoadipate semialdehyde + NADP+ + phosphate in the cytosol. Lysine biosynthesis AAA pathway 2/AcetylCoA to Lysine, encoded by WP_002439689.1 or SEVCU105_RS02060.
- H2O + Lysopine + NADP+ <-> H+ + L-lysine + NADPH + Pyruvate in the cytosol. N2-(D-1-carboxylethyl)-L-lysine:NADP+ oxidoreductase (L-lysine-forming), encoded by proC or SEVCU105_RS01550.
- H+ + L-lysine -> 1,5-Diaminopentane + CO2 in the cytosol. lysine decarboxylase (EC 4.1.1.18), encoded by SEVCU105_RS10320.
- L-Aspartate 4-semialdehyde + Pyruvate <-> 4-hydroxy-tetrahydrodipicolinate + H2O + H+ in the cytosol. 4-hydroxy-tetrahydrodipicolinate synthase, encoded by 904328.3.1744.peg.
- 4-hydroxy-tetrahydrodipicolinate + H+ + NADH <-> H2O + NAD+ + 2,3,4,5-Tetrahydrodipicolinate in the cytosol. 4-hydroxy-tetrahydrodipicolinate reductase, encoded by 904328.3.1745.peg.
- L-glutamate + H2O + H+ + 2,3,4,5-Tetrahydrodipicolinate -> LL-2,6-Diaminoheptanedioate + 2-Oxoglutarate in the cytosol. L,L-diaminopimelate aminotransferase (irreversible), encoded by 904328.3.1746.peg.
- LL-2,6-Diaminoheptanedioate <-> meso-2,6-Diaminoheptanedioate in the cytosol. diaminopimelate epimerase (EC 5.1.1.7), encoded by SEVCU105_RS02035.
- meso-2,6-Diaminoheptanedioate + H+ -> CO2 + L-lysine in the cytosol. diaminopimelate decarboxylase (EC 4.1.1.20), encoded by 904328.3.1226_21.peg or 904328.3.1258.peg or 904328.3.930_21.peg.
- 2-Oxoglutarate + N6-Acetyl-LL-2,6-diaminoheptanedioate <-> N Acetyl L 2 amino 6 oxopimelate + L-glutamate in the cytosol. Acetyl-L,L-diaminopimelate aminotransferase (EC 2.6.1.-), encoded by 904328.3.1092.peg or 904328.3.1747.peg.
- D-lysine <-> 2,5-Diaminohexanoate in the cytosol. D-2,6-Diaminohexanoic acid 5,6-aminomutase, encoded by hemL or EQW00_RS04975.
- H2O + N6-Acetyl-LL-2,6-diaminoheptanedioate -> LL-2,6-Diaminoheptanedioate + Acetate in the cytosol. N-acetyl-L,L-diaminopimelate deacetylase irreversible, encoded by 904328.3.1748_18.peg.
- 2-Oxocarboxylate + D-lysine <-> 6-amino-2-oxohexanoic acid + D-Amino acid + H+ in the cytosol. D-Lysine:2-oxocarboxylate aminotransferase, encoded by dat.
- 2-oxoadipate(2-) + NAD+ + Ammonium <-> 2-aminomuconate(2-) + H2O + H+ + NADH in the cytosol. rxn01421, encoded by WP_002438089.1.

Genes: 904328.3.1746.peg, 904328.3.1745.peg, 904328.3.1744.peg, WP_002439689.1, SEVCU105_RS02060, 904328.3.1092.peg, 904328.3.1747.peg, proC, SEVCU105_RS01550, hemL, EQW00_RS04975, 904328.3.1748_18.peg, 904328.3.1226_21.peg, 904328.3.1258.peg, 904328.3.930_21.peg, SEVCU105_RS02035, dat, SEVCU105_RS10320, WP_002438089.1

Subsystem: Lysine metabolism